ammonia assimilation cycle III in an organism or community that the file does not name
Subsystem of bin_148 (David-Lee86/min-com-choc), a genome-scale metabolic model of an organism or community that the file does not name. It holds 3 reactions and 1 gene.

1. L-Glutamate:NADP+ oxidoreductase (deaminating) (RXN-20084)
   ammonia + 2-oxoglutarate + NADPH + 2 H+ => L-glutamate + NADP+ + H2O  (cytosol)

2. L-Glutamate:ammonia ligase (ADP-forming) (GLUTAMINESYN-RXN)
   ammonium + L-glutamate + ATP => H+ + L-glutamine + ADP + phosphate  (cytosol)
   Genes: bin_148_contig8_16159_17604_-

3. L-Glutamine amidohydrolase (GLUTAMIN-RXN)
   L-glutamine + H2O => L-glutamate + ammonia + H+  (cytosol)